One subsystem of AGORA2 Bacillus cereus BAG2X1 3, a genome-scale metabolic model of Bacillus cereus BAG2X1 3, version 2.01: 188 reactions and 234 genes (part 1 of 2).

1. 1,2 diacylglycerol transport (extracellular to cytoplasm, n-C18:0)
   1,2-Diacyl-sn-glycerol (dioctadecanoyl, n-C18:0) [extracellular space] => 1,2-Diacyl-sn-glycerol (dioctadecanoyl, n-C18:0) [cytosol]

2. 2-Hydroxyphenylacetate transport in via proton symport reversible
   2-Hydroxyphenylacetate [extracellular space] + proton [extracellular space] <=> 2-Hydroxyphenylacetate [cytosol] + proton [cytosol]

3. 2-Oxobutanoate transport via proton symport, reversible
   2-Oxobutanoate [extracellular space] + proton [extracellular space] <=> 2-Oxobutanoate [cytosol] + proton [cytosol]

4. 5-aminosalicylic acid permease
   5-Aminosalicylic Acid (Mesalamine) [extracellular space] <=> 5-Aminosalicylic Acid (Mesalamine) [cytosol]

5. Transport of 4-Aminobutyrate  via Proton Symport, Reversible
   4-Aminobutanoate [extracellular space] + proton [extracellular space] <=> 4-Aminobutanoate [cytosol] + proton [cytosol]
   Genes: ICY_RS18940

6. N-Acetyl-5-Aminosalicylic Acid permease
   N-Acetyl-5-Aminosalicylic Acid [cytosol] <=> N-Acetyl-5-Aminosalicylic Acid [extracellular space]

7. Acetoacetate Transport via Proton Symport
   Acetoacetate [extracellular space] + proton [extracellular space] <=> Acetoacetate [cytosol] + proton [cytosol]
   Genes: ICY_RS09390

8. Acetaldehyde Reversible Transport
   Acetaldehyde [extracellular space] <=> Acetaldehyde [cytosol]

9. N-Acetyl-D-glucosamine transport via PEP:Pyr PTS, EC 2.7.1.69
   N-acetyl-D-glucosamine [extracellular space] + Phosphoenolpyruvate [cytosol] => N-acetyl-D-glucosamine 6-phosphate(2-) [cytosol] + Pyruvate [cytosol]
   Genes: (ICY_RS21045 or ICY_RS06145) and ICY_RS06155 and unknown gene and (ICY_RS06145 or ICY_RS21045)

10. Transport of Pyruvate Reversible via Proton Symport
   proton [extracellular space] + Pyruvate [extracellular space] <=> proton [cytosol] + Pyruvate [cytosol]

11. N-Acetylisoniazid permease
   N-Acetylisoniazid [cytosol] <=> N-Acetylisoniazid [extracellular space]

12. R acetoin diffusion
   (R)-Acetoin [extracellular space] <=> (R)-Acetoin [cytosol]

13. acetate transporter
   Acetate [extracellular space] <=> Acetate [cytosol]

14. Adenosine Transport Cnt3
   Adenosine [extracellular space] + proton [extracellular space] <=> Adenosine [cytosol] + proton [cytosol]

15. Adenosylcobalamin transport via ABC system
   Adenosylcobalamin [extracellular space] + ATP [cytosol] + Water [cytosol] => Adenosylcobalamin [cytosol] + ADP [cytosol] + proton [cytosol] + hydrogenphosphate [cytosol]
   Genes: 1053181.3.902_54.peg

16. 2-oxoglutarate reversible transport via symport
   2-Oxoglutarate [extracellular space] + proton [extracellular space] <=> 2-Oxoglutarate [cytosol] + proton [cytosol]
   Genes: ICY_RS23570 or WP_000991327.1

17. L-alanyl-L-aspartate transport via ABC system
   L-alanyl-L-aspartate [extracellular space] + ATP [cytosol] + Water [cytosol] => ADP [cytosol] + L-alanyl-L-aspartate [cytosol] + proton [cytosol] + hydrogenphosphate [cytosol]
   Genes: (ICY_RS22190 or ICY_RS17645 or ICY_RS18840) or (ICY_RS12650 or ICY_RS18850 or ICY_RS22200 or ICY_RS19320 or ICY_RS17655 or ICY_RS09635) or (ICY_RS22195 or ICY_RS18845 or ICY_RS17650) or (ICY_RS22210 or ICY_RS08355 or ICY_RS18860 or ICY_RS13795 or ICY_RS17665 or ICY_RS17635 or ICY_RS19130 or ICY_RS08350 or ICY_RS10875 or ICY_RS14695 or ICY_RS22330 or ICY_RS22215 or ICY_RS08360 or ICY_RS11030)

18. L-alanyl-L-glutamine transport via ABC system
   L-alanyl-L-glutamine [extracellular space] + ATP [cytosol] + Water [cytosol] => ADP [cytosol] + L-alanyl-L-glutamine [cytosol] + proton [cytosol] + hydrogenphosphate [cytosol]
   Genes: (ICY_RS22190 or ICY_RS17645 or ICY_RS18840) or (ICY_RS09635 or ICY_RS19320 or ICY_RS17655 or ICY_RS12650 or ICY_RS18850 or ICY_RS22200) or (ICY_RS17650 or ICY_RS18845 or ICY_RS22195) or (ICY_RS08350 or ICY_RS19130 or ICY_RS10875 or ICY_RS14695 or ICY_RS22215 or ICY_RS22330 or ICY_RS08360 or ICY_RS11030 or ICY_RS17635 or ICY_RS17665 or ICY_RS18860 or ICY_RS13795 or ICY_RS22210 or ICY_RS08355)

19. L-alanyl-L-glutamate transport via ABC system
   L-alanyl-L-glutamate [extracellular space] + ATP [cytosol] + Water [cytosol] => ADP [cytosol] + L-alanyl-L-glutamate [cytosol] + proton [cytosol] + hydrogenphosphate [cytosol]
   Genes: (ICY_RS18840 or ICY_RS22190 or ICY_RS17645) or (ICY_RS09635 or ICY_RS17655 or ICY_RS19320 or ICY_RS22200 or ICY_RS18850 or ICY_RS12650) or (ICY_RS17650 or ICY_RS18845 or ICY_RS22195) or (ICY_RS17665 or ICY_RS17635 or ICY_RS22330 or ICY_RS11030 or ICY_RS22215 or ICY_RS08360 or ICY_RS19130 or ICY_RS10875 or ICY_RS14695 or ICY_RS08350 or ICY_RS08355 or ICY_RS22210 or ICY_RS13795 or ICY_RS18860)

20. L-alanylglycine transport via ABC system
   L-alanylglycine [extracellular space] + ATP [cytosol] + Water [cytosol] => ADP [cytosol] + L-alanylglycine [cytosol] + proton [cytosol] + hydrogenphosphate [cytosol]
   Genes: (ICY_RS17645 or ICY_RS22190 or ICY_RS18840) or (ICY_RS22200 or ICY_RS18850 or ICY_RS12650 or ICY_RS09635 or ICY_RS19320 or ICY_RS17655) or (ICY_RS18845 or ICY_RS22195 or ICY_RS17650) or (ICY_RS22210 or ICY_RS08355 or ICY_RS18860 or ICY_RS13795 or ICY_RS17665 or ICY_RS17635 or ICY_RS08350 or ICY_RS19130 or ICY_RS14695 or ICY_RS10875 or ICY_RS08360 or ICY_RS22330 or ICY_RS22215 or ICY_RS11030)

21. L-alanyl-L-histidine transport via ABC system
   L-alanyl-L-histidine [extracellular space] + ATP [cytosol] + Water [cytosol] => ADP [cytosol] + L-alanyl-L-histidine [cytosol] + proton [cytosol] + hydrogenphosphate [cytosol]
   Genes: (ICY_RS18840 or ICY_RS17645 or ICY_RS22190) or (ICY_RS09635 or ICY_RS17655 or ICY_RS19320 or ICY_RS22200 or ICY_RS18850 or ICY_RS12650) or (ICY_RS17650 or ICY_RS18845 or ICY_RS22195) or (ICY_RS18860 or ICY_RS13795 or ICY_RS08355 or ICY_RS22210 or ICY_RS17635 or ICY_RS17665 or ICY_RS22330 or ICY_RS08360 or ICY_RS22215 or ICY_RS11030 or ICY_RS19130 or ICY_RS08350 or ICY_RS14695 or ICY_RS10875)

22. L-alanyl-L-leucine transport via ABC system
   L-alanyl-L-leucine [extracellular space] + ATP [cytosol] + Water [cytosol] => ADP [cytosol] + L-alanyl-L-leucine [cytosol] + proton [cytosol] + hydrogenphosphate [cytosol]
   Genes: (ICY_RS18840 or ICY_RS22190 or ICY_RS17645) or (ICY_RS09635 or ICY_RS17655 or ICY_RS19320 or ICY_RS22200 or ICY_RS18850 or ICY_RS12650) or (ICY_RS22195 or ICY_RS18845 or ICY_RS17650) or (ICY_RS17665 or ICY_RS17635 or ICY_RS22330 or ICY_RS22215 or ICY_RS08360 or ICY_RS11030 or ICY_RS19130 or ICY_RS10875 or ICY_RS08350 or ICY_RS14695 or ICY_RS08355 or ICY_RS22210 or ICY_RS13795 or ICY_RS18860)

23. Transport of Alanine via Pat4
   L-alanine [extracellular space] <=> L-alanine [cytosol]
   Genes: 1053181.3.4028.peg

24. L-alanyl-L-threonine transport via ABC system
   L-alanyl-L-threonine [extracellular space] + ATP [cytosol] + Water [cytosol] => ADP [cytosol] + L-alanyl-L-threonine [cytosol] + proton [cytosol] + hydrogenphosphate [cytosol]
   Genes: (ICY_RS18840 or ICY_RS17645 or ICY_RS22190) or (ICY_RS17655 or ICY_RS19320 or ICY_RS09635 or ICY_RS12650 or ICY_RS22200 or ICY_RS18850) or (ICY_RS18845 or ICY_RS22195 or ICY_RS17650) or (ICY_RS22330 or ICY_RS11030 or ICY_RS22215 or ICY_RS08360 or ICY_RS19130 or ICY_RS10875 or ICY_RS08350 or ICY_RS14695 or ICY_RS17635 or ICY_RS17665 or ICY_RS18860 or ICY_RS13795 or ICY_RS08355 or ICY_RS22210)

25. Alanine-Sodium Symporter
   L-alanine [extracellular space] + Sodium [extracellular space] => L-alanine [cytosol] + Sodium [cytosol]
   Genes: ICY_RS01295 or ICY_RS20150 or ICY_RS01345 or ICY_RS11135 or ICY_RS01300

26. arbutin transport via PEP:Pyr PTS
   Arbutin [extracellular space] + Phosphoenolpyruvate [cytosol] => Arbutin 6-phosphate [cytosol] + Pyruvate [cytosol]
   Genes: ICY_RS18650 and ICY_RS18650 and ICY_RS06155 and unknown gene and ICY_RS18650

27. L-arabinose transport via ABC system, EC 3.6.3.17
   L-arabinose [extracellular space] + ATP [cytosol] + Water [cytosol] => ADP [cytosol] + L-arabinose [cytosol] + proton [cytosol] + hydrogenphosphate [cytosol]
   Genes: ICY_RS23405 or ICY_RS10365

28. L arginine transport in via proton symport
   L-arginine [extracellular space] + proton [extracellular space] => L-arginine [cytosol] + proton [cytosol]
   Genes: ICY_RS20125 or ICY_RS21070 or ICY_RS10410 or ICY_RS19850

29. Y+Lat2 Utilized Transport
   L-arginine [extracellular space] + Ornithine [cytosol] <=> L-arginine [cytosol] + Ornithine [extracellular space]
   Genes: 1053181.3.2637.peg or 1053181.3.3885.peg or 1053181.3.4080.peg or 1053181.3.4323.peg

30. arsenobetaine transport in via ABC system
   Arsenobetaine [extracellular space] + ATP [cytosol] + Water [cytosol] => ADP [cytosol] + Arsenobetaine [cytosol] + proton [cytosol] + hydrogenphosphate [cytosol]
   Genes: (ICY_RS13050 or ICY_RS11325) and (ICY_RS13050 or ICY_RS11315) and (ICY_RS13055 or ICY_RS11320)

31. arsenobetaine transport in via proton symport
   Arsenobetaine [extracellular space] + proton [extracellular space] <=> Arsenobetaine [cytosol] + proton [cytosol]
   Genes: ICY_RS00610

32. L-asparagine reversible transport via proton symport
   L-asparagine [extracellular space] + proton [extracellular space] <=> L-asparagine [cytosol] + proton [cytosol]

33. arsenite transport via diffusion
   arsenite [extracellular space] <=> arsenite [cytosol]
   Genes: ICY_RS08905 or ICY_RS00675 or ICY_RS01940

34. Arsenate transport via permease
   arsenate [extracellular space] <=> arsenate [cytosol]
   Genes: ICY_RS08905 or ICY_RS01940 or ICY_RS00675

35. L-aspartate reversible transport via proton symport
   L-aspartate [extracellular space] + proton [extracellular space] <=> L-aspartate [cytosol] + proton [cytosol]
   Genes: ICY_RS14935 or ICY_RS16395

36. Transport of (R)-3-hydroxybutanoate [extraorganism-cytosol](passive)
   (R)-3-hydroxybutyrate [extracellular space] <=> (R)-3-hydroxybutyrate [cytosol]
   Genes: ICY_RS13280

37. R R butanediol transport inout via diffusion reversible
   R R 2 3 Butanediol [cytosol] <=> R R 2 3 Butanediol [extracellular space]

38. Biotin transport via ABC system
   ATP [cytosol] + Biotin [extracellular space] + Water [cytosol] => ADP [cytosol] + Biotin [cytosol] + proton [cytosol] + hydrogenphosphate [cytosol]
   Genes: 1053181.3.1620_16.peg or 1053181.3.396_16.peg

39. Butyrate Transport via Proton Symport, Reversible
   Butyrate [extracellular space] + proton [extracellular space] <=> Butyrate [cytosol] + proton [cytosol]
   Genes: ICY_RS09390

40. Benzamide transport via proton symport
   Benzamide [extracellular space] + proton [extracellular space] <=> Benzamide [cytosol] + proton [cytosol]

41. beta-glucuronidase reaction product export Benzoate
   benzoate [cytosol] => benzoate [extracellular space]

42. Calcium transport via proton antiport, irreversible
   calcium(2+) [extracellular space] + proton [cytosol] => calcium(2+) [cytosol] + proton [extracellular space]
   Genes: ICY_RS21140 or WP_000482150.1

43. cadmium transport out via ABC system, EC 3.6.3.3, 3.6.3.46
   ATP [cytosol] + Cadmium [cytosol] + Water [cytosol] => ADP [cytosol] + Cadmium [extracellular space] + proton [cytosol] + hydrogenphosphate [cytosol]
   Genes: ICY_RS21190 or ICY_RS07735

44. cadmium transport out via antiport, reversible
   Cadmium [cytosol] + proton [extracellular space] + potassium [extracellular space] <=> Cadmium [extracellular space] + proton [cytosol] + potassium [cytosol]
   Genes: ICY_RS07715 or ICY_RS15070

45. potassium transport via uniport reversible (facilitated diffusion)
   potassium [extracellular space] <=> potassium [cytosol]

46. potassium proton antiporter irreversible
   proton [extracellular space] + potassium [cytosol] => proton [cytosol] + potassium [extracellular space]
   Genes: ICY_RS17030 or ICY_RS06505

47. H+/K+ Gastric/Non-Gastric P-ATPase And ABC ATPase, EC 3.6.3.10, 3.6.3.12
   ATP [cytosol] + Water [cytosol] + potassium [extracellular space] => ADP [cytosol] + proton [extracellular space] + potassium [cytosol] + hydrogenphosphate [cytosol]
   Genes: ICY_RS19575 or ICY_RS19580 or ICY_RS19570

48. Zinc transport out via antiport
   proton [extracellular space] + potassium [extracellular space] + Zinc [cytosol] <=> proton [cytosol] + potassium [cytosol] + Zinc [extracellular space]
   Genes: ICY_RS15070 or ICY_RS07715

49. zinc transport via ABC system, EC 3.6.3.5
   ATP [cytosol] + Water [cytosol] + Zinc [extracellular space] => ADP [cytosol] + proton [cytosol] + hydrogenphosphate [cytosol] + Zinc [cytosol]
   Genes: ICY_RS13815 and ICY_RS04990 and ICY_RS04995

50. cellobiose transport via PEPPyr PTS
   cellobiose [extracellular space] + Phosphoenolpyruvate [cytosol] => 6-Phospho-beta-D-glucosyl-(1,4)-D-glucose [cytosol] + Pyruvate [cytosol]
   Genes: ((ICY_RS08405 or ICY_RS00775 or ICY_RS00740) and (ICY_RS00735 or ICY_RS08390 or ICY_RS00770)) or (ICY_RS00730 or ICY_RS00765)

51. L-cysteinylglycine transport via ABC system
   ATP [cytosol] + L-cysteinylglycine [extracellular space] + Water [cytosol] => ADP [cytosol] + L-cysteinylglycine [cytosol] + proton [cytosol] + hydrogenphosphate [cytosol]
   Genes: (ICY_RS22190 or ICY_RS17645 or ICY_RS18840) or (ICY_RS12650 or ICY_RS22200 or ICY_RS18850 or ICY_RS17655 or ICY_RS19320 or ICY_RS09635) or (ICY_RS22195 or ICY_RS18845 or ICY_RS17650) or (ICY_RS17635 or ICY_RS17665 or ICY_RS08350 or ICY_RS19130 or ICY_RS10875 or ICY_RS14695 or ICY_RS22330 or ICY_RS11030 or ICY_RS22215 or ICY_RS08360 or ICY_RS13795 or ICY_RS18860 or ICY_RS22210 or ICY_RS08355)

52. choline transport via proton symport, reversible
   Choline [extracellular space] + proton [extracellular space] <=> Choline [cytosol] + proton [cytosol]
   Genes: ICY_RS25190

53. citrate transport in via proton symport
   Citrate [extracellular space] + proton [extracellular space] => Citrate [cytosol] + proton [cytosol]

54. CO2 Transporter via Diffusion
   Carbon dioxide [extracellular space] <=> Carbon dioxide [cytosol]

55. cobalt transport in/out via permease (no H+)
   Co2+ [cytosol] <=> Co2+ [extracellular space]
   Genes: ICY_RS13750 or WP_000618070.1 or ICY_RS05970

56. Crotono-betaine ABC transport
   ATP [cytosol] + crotonobetaine [extracellular space] + Water [cytosol] => ADP [cytosol] + crotonobetaine [cytosol] + proton [cytosol] + hydrogenphosphate [cytosol]
   Genes: (ICY_RS11320 or ICY_RS13055) and (ICY_RS13050 or ICY_RS11315) and (ICY_RS13050 or ICY_RS11325)

57. L-cysteine reversible transport via proton symport
   L-cysteine [extracellular space] + proton [extracellular space] <=> L-cysteine [cytosol] + proton [cytosol]

58. D-Alanine Transport via Proton Symport
   D-alanine [extracellular space] + proton [extracellular space] <=> D-alanine [cytosol] + proton [cytosol]
   Genes: ICY_RS19905 or (unknown gene and ICY_RS19905)

59. Dextrin uptake via ABC transporter
   ATP [cytosol] + Dextrin [extracellular space] + Water [cytosol] => ADP [cytosol] + Dextrin [cytosol] + proton [cytosol] + hydrogenphosphate [cytosol]

60. Gemcitabine (2,2-difluorodeoxycytidine) Purine nucleoside ABC transporter
   ATP [cytosol] + Gemcitabine [extracellular space] + Water [cytosol] => ADP [cytosol] + Gemcitabine [cytosol] + proton [cytosol] + hydrogenphosphate [cytosol]

61. 2,2-Difluorodeoxyuridine export
   2,2-Difluorodeoxyuridine [cytosol] => 2,2-Difluorodeoxyuridine [extracellular space]

62. Deoxyribose transport via ABC system
   ATP [cytosol] + 2-deoxy-D-ribose [extracellular space] + Water [cytosol] => ADP [cytosol] + 2-deoxy-D-ribose [cytosol] + proton [cytosol] + hydrogenphosphate [cytosol]
   Genes: ICY_RS20035 and ICY_RS20045 and ICY_RS20050 and ICY_RS20040

63. d_Serine transport via proton symport
   proton [extracellular space] + D-serine [extracellular space] <=> proton [cytosol] + D-serine [cytosol]
   Genes: ICY_RS19905

64. D-Lactate Transport via Proton Symport
   proton [extracellular space] + D-lactate [extracellular space] <=> proton [cytosol] + D-lactate [cytosol]

65. ethanol reversible transport via proton symport
   Ethanol [extracellular space] + proton [extracellular space] <=> Ethanol [cytosol] + proton [cytosol]

66. iron (II) transport via ABC system
   ATP [cytosol] + Fe2+ [extracellular space] + Water [cytosol] => ADP [cytosol] + Fe2+ [cytosol] + proton [cytosol] + hydrogenphosphate [cytosol]
   Genes: ICY_RS19810 or ICY_RS02395 or ICY_RS19805

67. iron (III) transport via ABC system, EC 3.6.3.30
   ATP [cytosol] + Fe3+ [extracellular space] + Water [cytosol] => ADP [cytosol] + Fe3+ [cytosol] + proton [cytosol] + hydrogenphosphate [cytosol]

68. Ferrichrome transport via ABC module
   ATP [cytosol] + Ferrichrome [extracellular space] + Water [cytosol] => ADP [cytosol] + Ferrichrome [cytosol] + proton [cytosol] + hydrogenphosphate [cytosol]
   Genes: (ICY_RS21545 or ICY_RS25495) and unknown genes

69. Folate Transport by ABCa11
   ATP [cytosol] + Folate [cytosol] + Water [cytosol] => ADP [cytosol] + Folate [extracellular space] + proton [cytosol] + hydrogenphosphate [cytosol]
   Genes: 1053181.3.4544_26.peg or 1053181.3.4545_27.peg or 1053181.3.4546_27.peg

70. formate transport in via proton symport
   Formate [extracellular space] + proton [extracellular space] <=> Formate [cytosol] + proton [cytosol]
   Genes: ICY_RS07750 or ICY_RS08480

71. D-fructose transport via PEP:Pyr PTS
   D-Fructose [extracellular space] + Phosphoenolpyruvate [cytosol] => D-Fructose 1-phosphate [cytosol] + Pyruvate [cytosol]
   Genes: ICY_RS07790 and unknown gene and ICY_RS07790 and ICY_RS07790 and ICY_RS06155

72. Transport of D-Fructose via Uniport
   D-Fructose [extracellular space] <=> D-Fructose [cytosol]

73. Galactitol transport via PEP:Pyr PTS
   galactitol [extracellular space] + Phosphoenolpyruvate [cytosol] => Galactitol 1-phosphate [cytosol] + Pyruvate [cytosol]
   Genes: unknown gene and ICY_RS06155 and unknown genes

74. D-glucosamine transport via PEP:Pyr PTS
   D-Glucosamine [extracellular space] + Phosphoenolpyruvate [cytosol] => D-Glucosamine 6-phosphate [cytosol] + Pyruvate [cytosol]
   Genes: ICY_RS06155 and unknown gene

75. gbbtn[c] ABC transport
   ATP [cytosol] + gamma-butyrobetaine [extracellular space] + Water [cytosol] => ADP [cytosol] + gamma-butyrobetaine [cytosol] + proton [cytosol] + hydrogenphosphate [cytosol]
   Genes: (ICY_RS13050 or ICY_RS11325) and (ICY_RS13050 or ICY_RS11315) and (ICY_RS13055 or ICY_RS11320)

76. Glycoaldehydye reversible transport
   glycolaldehyde [extracellular space] <=> glycolaldehyde [cytosol]

77. D-gluconate transport via proton symport, reversible
   D-gluconate [extracellular space] + proton [extracellular space] <=> D-gluconate [cytosol] + proton [cytosol]
   Genes: ICY_RS01190

78. D-glucose transport via ABC system, EC 3.6.3.17
   ATP [cytosol] + D-glucose [extracellular space] + Water [cytosol] => ADP [cytosol] + D-glucose [cytosol] + proton [cytosol] + hydrogenphosphate [cytosol]
   Genes: ICY_RS23405 or ICY_RS10365

79. D-glucose transport via PEP:Pyr PTS
   D-glucose [extracellular space] + Phosphoenolpyruvate [cytosol] => D-Glucose 6-phosphate [cytosol] + Pyruvate [cytosol]
   Genes: (unknown gene and ICY_RS00200 and unknown genes and ICY_RS06155 and unknown gene and ICY_RS00200 and unknown gene) or (ICY_RS21395 and ICY_RS21395)

80. L-glutamine transport via ABC system, EC 3.6.3.21
   ATP [cytosol] + L-glutamine [extracellular space] + Water [cytosol] => ADP [cytosol] + L-glutamine [cytosol] + proton [cytosol] + hydrogenphosphate [cytosol]
   Genes: (ICY_RS20145 or ICY_RS21450) and (ICY_RS20135 or ICY_RS20130) and ICY_RS20140

81. L-glutamate transport via proton symport, reversible
   L-glutamate [extracellular space] + proton [extracellular space] <=> L-glutamate [cytosol] + proton [cytosol]
   Genes: (ICY_RS18895 or ICY_RS16605) or (ICY_RS16395 or ICY_RS14935)

82. Glycyl-L-asparagine transport via ABC system
   ATP [cytosol] + Glycyl-L-asparagine [extracellular space] + Water [cytosol] => ADP [cytosol] + Glycyl-L-asparagine [cytosol] + proton [cytosol] + hydrogenphosphate [cytosol]
   Genes: (ICY_RS18840 or ICY_RS22190 or ICY_RS17645) or (ICY_RS18850 or ICY_RS22200 or ICY_RS12650 or ICY_RS09635 or ICY_RS17655 or ICY_RS19320) or (ICY_RS18845 or ICY_RS22195 or ICY_RS17650) or (ICY_RS22210 or ICY_RS08355 or ICY_RS18860 or ICY_RS13795 or ICY_RS17665 or ICY_RS17635 or ICY_RS14695 or ICY_RS19130 or ICY_RS08350 or ICY_RS10875 or ICY_RS11030 or ICY_RS22330 or ICY_RS22215 or ICY_RS08360)

83. Glycyl-L-aspartate transport via ABC system
   ATP [cytosol] + Glycyl-L-aspartate [extracellular space] + Water [cytosol] => ADP [cytosol] + Glycyl-L-aspartate [cytosol] + proton [cytosol] + hydrogenphosphate [cytosol]
   Genes: (ICY_RS22190 or ICY_RS17645 or ICY_RS18840) or (ICY_RS09635 or ICY_RS17655 or ICY_RS19320 or ICY_RS12650 or ICY_RS18850 or ICY_RS22200) or (ICY_RS17650 or ICY_RS22195 or ICY_RS18845) or (ICY_RS13795 or ICY_RS18860 or ICY_RS22210 or ICY_RS08355 or ICY_RS19130 or ICY_RS14695 or ICY_RS10875 or ICY_RS08350 or ICY_RS22215 or ICY_RS22330 or ICY_RS08360 or ICY_RS11030 or ICY_RS17635 or ICY_RS17665)

84. Glycine betaine transport via ABC system
   ATP [cytosol] + glycine betaine [extracellular space] + Water [cytosol] => ADP [cytosol] + glycine betaine [cytosol] + proton [cytosol] + hydrogenphosphate [cytosol]
   Genes: ((ICY_RS13050 or ICY_RS11325) and (ICY_RS11315 or ICY_RS13050) and (ICY_RS13055 or ICY_RS11320)) or (ICY_RS11320 or ICY_RS13055)

85. Glycine betaine transport via proton symport, reversible
   glycine betaine [extracellular space] + proton [extracellular space] <=> glycine betaine [cytosol] + proton [cytosol]
   Genes: ICY_RS00610

86. sn-Glycerol 3-phosphate transport via ABC system, EC 3.6.3.20
   ATP [cytosol] + Glycerol 3-phosphate [extracellular space] + Water [cytosol] => ADP [cytosol] + Glycerol 3-phosphate [cytosol] + proton [cytosol] + hydrogenphosphate [cytosol]
   Genes: ICY_RS10350 or ICY_RS10345

87. glycerol-3-phosphate transport in via proton symport irreversible
   Glycerol 3-phosphate [extracellular space] + proton [extracellular space] => Glycerol 3-phosphate [cytosol] + proton [cytosol]
   Genes: ICY_RS20075 or WP_000466378.1

88. Gly-Cys ABC transporter
   ATP [cytosol] + Gly-Cys [extracellular space] + Water [cytosol] => ADP [cytosol] + Gly-Cys [cytosol] + proton [cytosol] + hydrogenphosphate [cytosol]
   Genes: (ICY_RS17645 or ICY_RS22190 or ICY_RS18840) or (ICY_RS19320 or ICY_RS17655 or ICY_RS09635 or ICY_RS22200 or ICY_RS18850 or ICY_RS12650) or (ICY_RS17650 or ICY_RS18845 or ICY_RS22195) or (ICY_RS17635 or ICY_RS17665 or ICY_RS22215 or ICY_RS22330 or ICY_RS08360 or ICY_RS11030 or ICY_RS10875 or ICY_RS19130 or ICY_RS08350 or ICY_RS14695 or ICY_RS13795 or ICY_RS18860 or ICY_RS08355 or ICY_RS22210)

89. Glycerol Transport via Channel
   Glycerol [cytosol] <=> Glycerol [extracellular space]
   Genes: ICY_RS18290

90. Glycyl-L-glutamine transport via ABC system
   ATP [cytosol] + Glycyl-L-glutamine [extracellular space] + Water [cytosol] => ADP [cytosol] + Glycyl-L-glutamine [cytosol] + proton [cytosol] + hydrogenphosphate [cytosol]
   Genes: (ICY_RS17645 or ICY_RS22190 or ICY_RS18840) or (ICY_RS09635 or ICY_RS19320 or ICY_RS17655 or ICY_RS18850 or ICY_RS22200 or ICY_RS12650) or (ICY_RS17650 or ICY_RS18845 or ICY_RS22195) or (ICY_RS18860 or ICY_RS13795 or ICY_RS22210 or ICY_RS08355 or ICY_RS17635 or ICY_RS17665 or ICY_RS19130 or ICY_RS08350 or ICY_RS14695 or ICY_RS10875 or ICY_RS22215 or ICY_RS22330 or ICY_RS11030 or ICY_RS08360)

91. Glycyl-L-glutamate transport via ABC system
   ATP [cytosol] + Glycyl-L-glutamate [extracellular space] + Water [cytosol] => ADP [cytosol] + Glycyl-L-glutamate [cytosol] + proton [cytosol] + hydrogenphosphate [cytosol]
   Genes: (ICY_RS18840 or ICY_RS17645 or ICY_RS22190) or (ICY_RS09635 or ICY_RS19320 or ICY_RS17655 or ICY_RS18850 or ICY_RS22200 or ICY_RS12650) or (ICY_RS22195 or ICY_RS18845 or ICY_RS17650) or (ICY_RS17665 or ICY_RS17635 or ICY_RS22330 or ICY_RS22215 or ICY_RS08360 or ICY_RS11030 or ICY_RS19130 or ICY_RS14695 or ICY_RS08350 or ICY_RS10875 or ICY_RS08355 or ICY_RS22210 or ICY_RS13795 or ICY_RS18860)

Subsystem: Transport, extracellular